Cardiolipin Biosynthesis CL(i-13:0/i-15:0/i-19:0/i-17:0) (SMP0058108, PW059033)

Organism: Homo sapiens
Category: Disease

Reactions
1. NADH + Dihydroxyacetone phosphate + Hydrogen Ion => NAD + Glycerol 3-phosphate; catalyst: Glycerol-3-phosphate dehydrogenase [NAD(+)], cytoplasmic (GPD1)
2. Isotridecanoyl-CoA + Glycerol 3-phosphate => Coenzyme A + LPA(i-13:0/0:0); catalyst: Glycerol-3-phosphate acyltransferase 1, mitochondrial (GPAM)
3. LPA(i-13:0/0:0) + Isopentadecanoyl-CoA => Coenzyme A + PA(i-13:0/i-15:0); catalyst: 1-acyl-sn-glycerol-3-phosphate acyltransferase epsilon (AGPAT5)
4. PA(i-13:0/i-15:0) + Cytidine triphosphate => CDP-DG(i-13:0/i-15:0) + Pyrophosphate; catalyst: Phosphatidate cytidylyltransferase 2 (CDS2); EC 2.7.7.41
5. CDP-DG(i-13:0/i-15:0) + Glycerol 3-phosphate => Cytidine monophosphate + PGP(i-13:0/i-15:0); catalyst: CDP-diacylglycerol--glycerol-3-phosphate 3-phosphatidyltransferase, mitochondrial (PGS1); EC 2.7.8.5
6. Water + PGP(i-13:0/i-15:0) => PG(i-13:0/i-15:0) + Phosphate; catalyst: Phosphatidylglycerophosphatase and protein-tyrosine phosphatase 1 (PTPMT1)
7. PG(i-13:0/i-15:0) + CDP-DG(i-19:0/i-17:0) => Cytidine monophosphate + CL(i-13:0/i-15:0/i-19:0/i-17:0); catalyst: Cardiolipin synthase (CRLS1)

Linked pathways
Glycolysis via Dihydroxyacetone phosphate

Proteins
Phosphatidate cytidylyltransferase 2 (CDS2, O95674); Cardiolipin synthase (CRLS1, Q9UJA2); CDP-diacylglycerol--glycerol-3-phosphate 3-phosphatidyltransferase, mitochondrial (PGS1, Q32NB8); Glycerol-3-phosphate acyltransferase 1, mitochondrial (GPAM, Q9HCL2); Glycerol-3-phosphate dehydrogenase [NAD(+)], cytoplasmic (GPD1, P21695); Phosphatidylglycerophosphatase and protein-tyrosine phosphatase 1 (PTPMT1, Q8WUK0); 1-acyl-sn-glycerol-3-phosphate acyltransferase epsilon (AGPAT5, Q9NUQ2)

Metabolites
CDP-DG(i-13:0/i-15:0); CDP-DG(i-19:0/i-17:0); CL(i-13:0/i-15:0/i-19:0/i-17:0); Coenzyme A; Cytidine monophosphate; Cytidine triphosphate; Dihydroxyacetone phosphate; Glycerol 3-phosphate; Hydrogen Ion; Isopentadecanoyl-CoA; Isotridecanoyl-CoA; LPA(i-13:0/0:0); NAD; NADH; PA(i-13:0/i-15:0); PG(i-13:0/i-15:0); PGP(i-13:0/i-15:0); Phosphate; Pyrophosphate; Water

Summary
Cardiolipin (CL) is an important component of the inner mitochondrial membrane where it constitutes about 20% of the total lipid composition. It is essential for the optimal function of numerous enzymes that are involved in mitochondrial energy metabolism. (Wikipedia) Cardiolipin biosynthesis occurs mainly in the mitochondria, but there also exists an alternative synthesis route for CDP-diacylglycerol that takes place in the endoplasmic reticulum. This second route may supplement this pathway. All membrane-localized enzymes are coloured dark green in the image. First, dihydroxyacetone phosphate (or glycerone phosphate) from glycolysis is used by the cytosolic enzyme glycerol-3-phosphate dehydrogenase [NAD(+)] to synthesize sn-glycerol 3-phosphate. Second, the mitochondrial outer membrane enzyme glycerol-3-phosphate acyltransferase esterifies an acyl-group to the sn-1 position of sn-glycerol 3-phosphate to form 1-acyl-sn-glycerol 3-phosphate (lysophosphatidic acid or LPA). Third, the enzyme 1-acyl-sn-glycerol-3-phosphate acyltransferase converts LPA into phosphatidic acid (PA or 1,2-diacyl-sn-glycerol 3-phosphate) by esterifying an acyl-group to the sn-2 position of the glycerol backbone. PA is then transferred to the inner mitochondrial membrane to continue cardiolipin synthesis. Fourth, magnesium-dependent phosphatidate cytidylyltransferase catalyzes the conversion of PA into CDP-diacylglycerol. Fifth, CDP-diacylglycerol--glycerol-3-phosphate 3-phosphatidyltransferase synthesizes phosphatidylglycerophosphate (PGP). Sixth, phosphatidylglycerophosphatase and protein-tyrosine phosphatase dephosphorylates PGP to form phosphatidylglycerol (PG). Last, cardiolipin synthase catalyzes the synthesis of cardiolipin by transferring a phosphatidyl group from a second CDP-diacylglycerol to PG. It requires a divalent metal cation cofactor. Newly synthesized cardiolipins undergo remodeling, a process carried out by the enzyme tafazzin. A mutated tafazzin gene disrupts this post-synthetic remodeling and causes Barth syndrome (BTHS), an X-linked human disease (PMID: 16973164). BTHS patients seem to lack acyl specificity and consequently, many potential cardiolipin species can exist (PMID: 16226238).

References
PMID 16678169, PMID 21173190, PMID 22409430, PMID 18238778, PMID 16460752, PMID 24549054, PMID 7772607, PMID 14702039, PMID 17974005